One subsystem of 119856.8 (emmamglass/Bacterial_Pathogens_GENRE_Database), a genome-scale metabolic model of Francisella tularensis subsp. tularensis: 24 reactions and 24 genes.
The model file names no subsystems; reactions are grouped by the subsystem or pathway that their identifiers have in BiGG, VMH, KEGG or MetaCyc, so a group may be only a fragment of its pathway.
The model names genes by KEGG entries, such as ftd:AS84_380. These are probably homologs, not this organism's own genes.

1. R05614, EC 2.1.1.64
   S-Adenosyl-L-methionine + 2-Octaprenyl-3-methyl-5-hydroxy-6-methoxy-1,4-benzoquinone <=> S-Adenosyl-homocysteine + Ubiquinone-8 + 3 H+  (cytosol)
   Genes: ftd:AS84_380 or wba:UR17_C0001G0511 or ftd:AS84_1299

2. S-Adenosyl-L-Methionine:3-(All-Trans-Octaprenyl)Benzene-1,2-Diol 2-O-Methyltransferase, EC 2.1.1.222
   2-Octaprenyl-6-hydroxyphenol + S-Adenosyl-L-methionine <=> 2-Octaprenyl-6-methoxyphenol + S-Adenosyl-homocysteine + H+  (cytosol)
   Genes: ftd:AS84_380 or wba:UR17_C0001G0511 or ftd:AS84_1299

3. S-Adenosyl-L-Methionine:3-Polyprenylcatechol 1-O-Methyltransferase;, EC 2.1.1.-, 2.1.1.222
   3-Polyprenylcatechol + S-Adenosyl-L-methionine <=> 2-Polyprenyl-6-methoxyphenol + S-Adenosyl-homocysteine + H+  (cytosol)
   Genes: ftd:AS84_380 or wba:UR17_C0001G0511 or ftd:AS84_1299

4. R08781, EC 2.1.1.114, 2.1.1.64
   2-Polyprenyl-3-methyl-5-hydroxy-6-methoxy-1,4-benzoquinone + S-Adenosyl-L-methionine <=> Q + S-Adenosyl-homocysteine  (cytosol)
   Genes: ftd:AS84_380 or wba:UR17_C0001G0511 or ftd:AS84_1299

5. R08774, EC 2.1.1.201
   S-Adenosyl-L-methionine + 2-Polyprenyl-6-methoxy-1,4-benzoquinone <=> 2-Polyprenyl-3-methyl-6-methoxy-1,4-benzoquinone + S-Adenosyl-homocysteine + H+  (cytosol)
   Genes: ftm:FTM_0519

6. S-Adenosyl-L-Methione:Demethylmenaquinone Methyltransferase, EC 2.1.1.163
   2dmmq7 + S-Adenosyl-L-methionine <=> S-Adenosyl-homocysteine + H+ + mql7  (cytosol)
   Genes: ftm:FTM_0519

7. S-adenosyl-L-methione:demethylmenaquinol methyltransferase, EC 2.1.1.163
   Demethylmenaquinol + S-Adenosyl-L-methionine <=> S-Adenosyl-homocysteine + H+ + Menaquinol  (cytosol)
   Genes: ftm:FTM_0519

8. Nadh:Menaquinone Oxidoreductase, EC 1.6.5.2
   NADH + H+ + mql7 <=> NAD + Menaquinol  (cytosol)
   Genes: esj:SJ05684_b55300 or ftn:FTN_0186 or ftn:FTN_1280 or est:DN752_04175 or dat:HRM2_16600

9. R08775, EC 1.14.13.-
   NADPH + O2 + 2-Polyprenyl-3-methyl-6-methoxy-1,4-benzoquinone <=> 2-Polyprenyl-3-methyl-5-hydroxy-6-methoxy-1,4-benzoquinone + H2O + NADP  (cytosol)
   Genes: limn:HKT17_09980 or fty:CH70_970

10. R08773, EC 1.14.13.-
   O2 + 2-Polyprenyl-6-methoxyphenol <=> 2-Polyprenyl-6-methoxy-1,4-benzoquinone + H2O  (cytosol)
   Genes: ftd:AS84_1277

11. rxn03394, EC 1.14.13.-
   NADPH + 2-Octaprenylphenol + O2 + H+ => NADP + 2-Octaprenyl-6-hydroxyphenol + H2O  (cytosol)
   Genes: ftd:AS84_1278

12. 2-polyprenylphenol,NADPH:oxygen oxidoreductase (6-hydroxylating)
   2-Polyprenylphenol + NADPH + O2 + H+ <=> H2O + NADP + 3-Polyprenylcatechol  (cytosol)
   Genes: ftd:AS84_1278

13. (1R,6R)-6-hydroxy-2-succinylcyclohexa-2,4-diene-1-carboxylate hydrolyase (2-succinylbenzoate-forming), EC 4.2.1.113
   SHCHC => Succinylbenzoate + H2O  (cytosol)
   Genes: bfd:NCTC4823_00557

14. Menf, EC 5.4.4.2, 5.4.99.6
   Chorismate <=> Isochorismate  (cytosol)
   Genes: obt:OPIT5_19020

15. RXN-2562, EC 2.1.1.95
   delta-Tocopherol + S-Adenosyl-L-methionine => beta-Tocopherol + S-Adenosyl-homocysteine + H+  (cytosol)
   Genes: plp:Ple7327_2620 or sphb:EP837_02656

16. S-adenosyl-L-methionine:gamma-tocopherol 5-O-methyltransferase, EC 2.1.1.95
   gamma-Tocopherol + S-Adenosyl-L-methionine => Vitamin E + S-Adenosyl-homocysteine + H+  (cytosol)
   Genes: plp:Ple7327_2620 or sphb:EP837_02656

17. Tyrosine Transaminase, EC 2.6.1.1, 2.6.1.5, 2.6.1.57
   2-Oxoglutarate + L-Tyrosine <=> L-Glutamate + p-hydroxyphenylpyruvate  (cytosol)
   Genes: ftd:AS84_1367 or mdv:C5Q96_00430 or ftw:FTW_1295 or ftd:AS84_762

18. 4-Hydroxybenzoyl-CoA hydrolase, EC 3.1.2.23
   4-Hydroxybenzoyl-CoA + H2O => CoA + H+ + 4-Hydroxybenzoate  (cytosol)
   Genes: hmi:soil367_07720

19. All-Trans-Octaprenyl-Diphosphate:4-Hydroxybenzoate 3-Octaprenyltransferase, EC 2.5.1.-, 2.5.1.39
   4-Hydroxybenzoate + Farnesylfarnesylgeraniol => 3-Octaprenyl-4-hydroxybenzoate + PPi + H+  (cytosol)
   Genes: ftn:FTN_0385

20. Polyisopentenylpyrolinate:4-hydroxybenzoate nonaprenyltransferase, EC 2.5.1.-, 2.5.1.39
   Polyprenyl diphosphate + 4-Hydroxybenzoate <=> 4-Hydroxy-3-polyprenylbenzoate + PPi + H+  (cytosol)
   Genes: ftn:FTN_0385

21. rxn03397_c, EC 2.1.1.201
   S-Adenosyl-L-methionine + 2-Octaprenyl-6-methoxy-1,4-benzoquinone => 2-Octaprenyl-3-methyl-6-methoxy-1,4-benzoquinone + S-Adenosyl-homocysteine + H+  (cytosol)
   Genes: ftm:FTM_0519

22. rxn04674, EC 2.1.1.163
   Demethylphylloquinone + S-Adenosyl-L-methionine => S-Adenosyl-homocysteine + H+ + Vitamin K1  (cytosol)
   Genes: ftm:FTM_0519

23. Nadh:Phylloquinone Oxidoreductase, EC 1.6.5.2
   Vitamin K1 + AH2 <=> Phytonadiol + A  (cytosol)
   Genes: esj:SJ05684_b55300 or ftn:FTN_0186 or ftn:FTN_1280 or est:DN752_04175 or dat:HRM2_16600

24. chorismate pyruvate-lyase (4-hydroxybenzoate-forming), EC 4.1.3.40
   Chorismate => Pyruvate + 4-Hydroxybenzoate  (cytosol)
   Genes: ftd:AS84_315

Subsystem: Ubiquinone and other terpenoid-quinone biosynthesis